# Glycolysis / Gluconeogenesis - Halomonas sp. SH5A2
KEGG pathway hash00010
Organism: Halomonas sp. SH5A2 (Prokaryotes > Bacteria > other Gammaproteobacteria > Halomonas)
The steps and any description are KEGG's general ones. This genome's genes are matched to them by orthology.
Class: Metabolism > Carbohydrate metabolism

[Glycolysis (Embden-Meyerhof pathway), glucose => pyruvate (module M00001, complete in this genome)]
1. alpha-D-Glucose => alpha-D-Glucose 6-phosphate. ATP + alpha-D-Glucose <=> ADP + alpha-D-Glucose 6-phosphate (R01786, EC 2.7.1.2). Catalysed by glucokinase: glk (HXW73_10590).
2. alpha-D-Glucose 6-phosphate <=> D-Fructose 6-phosphate (R13199, EC 5.3.1.9). Catalysed by glucose-6-phosphate isomerase: pgi (HXW73_06210), pgi (HXW73_10740).
3. D-Fructose 6-phosphate => D-Fructose 1,6-bisphosphate. ATP + D-Fructose 6-phosphate <=> ADP + D-Fructose 1,6-bisphosphate (R00756, EC 2.7.1.11). Catalysed by ATP-dependent phosphofructokinase / diphosphate-dependent phosphofructokinase: HXW73_08050.
4. D-Fructose 1,6-bisphosphate <=> Glycerone phosphate + D-Glyceraldehyde 3-phosphate (R01068, EC 4.1.2.13). Catalysed by fructose-bisphosphate aldolase, class II: HXW73_01685; fructose-bisphosphate aldolase, class I: HXW73_15675.
5. Glycerone phosphate <=> D-Glyceraldehyde 3-phosphate. D-Glyceraldehyde 3-phosphate <=> Glycerone phosphate (R01015, EC 5.3.1.1). Catalysed by triosephosphate isomerase (TIM): HXW73_01470.
6. D-Glyceraldehyde 3-phosphate <=> 3-Phospho-D-glyceroyl phosphate. D-Glyceraldehyde 3-phosphate + Orthophosphate + NAD+ <=> 3-Phospho-D-glyceroyl phosphate + NADH + H+ (R01061, EC 1.2.1.12). Catalysed by glyceraldehyde 3-phosphate dehydrogenase (phosphorylating): HXW73_10105, gap (HXW73_10705).
7. 3-Phospho-D-glyceroyl phosphate <=> 3-Phospho-D-glycerate. ATP + 3-Phospho-D-glycerate <=> ADP + 3-Phospho-D-glyceroyl phosphate (R01512, EC 2.7.2.3). Catalysed by phosphoglycerate kinase: HXW73_01690.
8. 3-Phospho-D-glycerate <=> 2-Phospho-D-glycerate. 2-Phospho-D-glycerate <=> 3-Phospho-D-glycerate (R01518, EC 5.4.2.11, 5.4.2.12). Catalysed by 2,3-bisphosphoglycerate-independent phosphoglycerate mutase: HXW73_00215; 2,3-bisphosphoglycerate-dependent phosphoglycerate mutase: HXW73_16695.
9. 2-Phospho-D-glycerate <=> Phosphoenolpyruvate. 2-Phospho-D-glycerate <=> Phosphoenolpyruvate + H2O (R00658, EC 4.2.1.11). Catalysed by enolase 1/2/3: eno (HXW73_03585).
10. Phosphoenolpyruvate => Pyruvate. ATP + Pyruvate <=> ADP + Phosphoenolpyruvate (R00200, EC 2.7.1.40). Catalysed by pyruvate kinase: pyk (HXW73_10710), pyk (HXW73_14085).

[Pyruvate oxidation, pyruvate => acetyl-CoA (module M00307, complete in this genome)]
1. Pyruvate + Thiamin diphosphate => 2-(alpha-Hydroxyethyl)thiamine diphosphate. Pyruvate + Thiamin diphosphate <=> 2-(alpha-Hydroxyethyl)thiamine diphosphate + CO2 (R00014, EC 1.2.4.1). Catalysed by pyruvate dehydrogenase E1 component: aceE (HXW73_14320).
2. 2-(alpha-Hydroxyethyl)thiamine diphosphate + Enzyme N6-(lipoyl)lysine <=> [Dihydrolipoyllysine-residue acetyltransferase] S-acetyldihydrolipoyllysine + Thiamin diphosphate (R03270, EC 1.2.4.1). Catalysed by pyruvate dehydrogenase E1 component: aceE.
3. [Dihydrolipoyllysine-residue acetyltransferase] S-acetyldihydrolipoyllysine <=> Acetyl-CoA + Enzyme N6-(dihydrolipoyl)lysine. Acetyl-CoA + Enzyme N6-(dihydrolipoyl)lysine <=> CoA + [Dihydrolipoyllysine-residue acetyltransferase] S-acetyldihydrolipoyllysine (R02569, EC 2.3.1.12). Catalysed by pyruvate dehydrogenase E2 component (dihydrolipoyllysine-residue acetyltransferase): aceF (HXW73_14315).
* Alternative to steps 1-3: Pyruvate => Acetyl-CoA. Pyruvate + CoA + NAD+ <=> Acetyl-CoA + CO2 + NADH + H+ (R00209, EC 1.2.1.104). Catalysed by pyruvate dehydrogenase E1 component: aceE; dihydrolipoyl dehydrogenase: lpdA (HXW73_11930); pyruvate dehydrogenase E2 component (dihydrolipoyllysine-residue acetyltransferase): aceF.
4. Enzyme N6-(dihydrolipoyl)lysine <=> Enzyme N6-(lipoyl)lysine. Enzyme N6-(dihydrolipoyl)lysine + NAD+ <=> Enzyme N6-(lipoyl)lysine + NADH + H+ (R07618, EC 1.8.1.4). Catalysed by dihydrolipoyl dehydrogenase: lpdA.

[Further reactions]
* Oxaloacetate => Phosphoenolpyruvate. ATP + Oxaloacetate <=> ADP + Phosphoenolpyruvate + CO2 (R00341, EC 4.1.1.49). Catalysed by phosphoenolpyruvate carboxykinase (ATP): HXW73_05820.
* alpha-D-Glucose <=> beta-D-Glucose (R01602, EC 5.1.3.3). Catalysed by aldose 1-epimerase: HXW73_15235.
* beta-D-Glucose => beta-D-Glucose 6-phosphate. ATP + beta-D-Glucose <=> ADP + beta-D-Glucose 6-phosphate (R01600, EC 2.7.1.2). Catalysed by glucokinase: glk.
* alpha-D-Glucose 6-phosphate <=> beta-D-Glucose 6-phosphate (R02739, EC 5.1.3.15, 5.3.1.9). Catalysed by glucose-6-phosphate 1-epimerase: HXW73_11840; glucose-6-phosphate isomerase: pgi.
* alpha-D-Glucose 6-phosphate <=> beta-D-Fructose 6-phosphate (R02740, EC 5.3.1.9). Catalysed by glucose-6-phosphate isomerase: pgi.
* D-Fructose 6-phosphate <=> D-Fructose 1,6-bisphosphate. Diphosphate + D-Fructose 6-phosphate <=> Orthophosphate + D-Fructose 1,6-bisphosphate (R00764, EC 2.7.1.90). Catalysed by ATP-dependent phosphofructokinase / diphosphate-dependent phosphofructokinase: HXW73_08050.
* Pyruvate <=> Phosphoenolpyruvate. ATP + Pyruvate + H2O <=> AMP + Phosphoenolpyruvate + Orthophosphate (R00199, EC 2.7.9.2). Catalysed by pyruvate, water dikinase: ppsA (HXW73_09625).
* Acetyl-CoA => Acetate. ATP + Acetate + CoA <=> ADP + Acetyl-CoA + Orthophosphate (R00229, EC 6.2.1.13). Catalysed by acetate---CoA ligase (ADP-forming): HXW73_07785.
* Acetate => Acetyl-CoA. ATP + Acetate + CoA <=> AMP + Diphosphate + Acetyl-CoA (R00235, EC 6.2.1.1). Catalysed by acetyl-CoA synthetase: HXW73_11055, acs (HXW73_14280).
* Acetaldehyde <=> Acetate. Acetaldehyde + NAD+ + H2O <=> Acetate + NADH + H+ (R00710, EC 1.2.1.3). Catalysed by aldehyde dehydrogenase (NAD+): HXW73_05385.
* Acetaldehyde <=> Acetate. Acetaldehyde + NADP+ + H2O <=> Acetate + NADPH + H+ (R00711, EC 1.2.1.-). Catalysed by aldehyde dehydrogenase: HXW73_14000.
* Ethanol <=> Acetaldehyde. Ethanol + NADP+ <=> Acetaldehyde + NADPH + H+ (R00746, EC 1.1.1.2). Catalysed by alcohol dehydrogenase (NADP+): HXW73_04460.
* Ethanol <=> Acetaldehyde. Ethanol + NAD+ <=> Acetaldehyde + NADH + H+ (R00754, EC 1.1.1.1). Catalysed by alcohol dehydrogenase: HXW73_17455; S-(hydroxymethyl)glutathione dehydrogenase / alcohol dehydrogenase: HXW73_13325.
* D-Glucose 1-phosphate <=> alpha-D-Glucose 6-phosphate (R00959, EC 5.4.2.2). Catalysed by phosphomannomutase / phosphoglucomutase: HXW73_02370.

[Modules complete in this genome]
* Glycolysis, core module involving three-carbon compounds (M00002)
* Glycolysis (Embden-Meyerhof pathway), glucose => pyruvate (M00001)
* Pyruvate oxidation, pyruvate => acetyl-CoA (M00307)
